AGORA2 Bifidobacterium pullorum DSM 20433: Methionine and cysteine metabolism
Organism: Bifidobacterium pullorum DSM 20433
15 reactions and 11 genes.

1. Methyltransferase, EC 2.1.1.-
   5 Methyltetrahydropteroyltri L glutamate + S-Adenosyl-L-homocysteine + H+ <-> S-Adenosyl-L-methionine + Tetrahydropteroyltri L glutamate  (cytosol)
   Genes: OU11_RS03930

2. Adenosylhomocysteinase, EC 3.3.1.1
   S-Adenosyl-L-homocysteine + H2O <-> Adenosine + L-homocysteine  (cytosol)
   Genes: OU11_RS05675

3. O-Acetyl-L-homoserine acetate-lyase, EC 2.5.1.49
   O-Acetyl-L-homoserine + Reduced thioredoxin + thiosulfate(2-) <-> Acetate + H+ + L-homocysteine + Sulfite + Oxidized thioredoxin  (cytosol)
   Genes: OU11_RS05310 or OU11_RS01835

4. Cystathionine Beta-Synthase, EC 4.2.1.22
   L-homocysteine + L-serine -> L-cystathionine + H2O  (cytosol)
   Genes: OU11_RS01160

5. Cystathionine G-Lyase, EC 4.4.1.1
   L-cystathionine + H2O -> 2-Oxobutanoate + L-cysteine + Ammonium  (cytosol)

6. Cysteine Desulfhydrase, EC 4.4.1.1
   L-cysteine + H2O -> Hydrogen sulfide + Ammonium + Pyruvate  (cytosol)
   Genes: OU11_RS01890

7. O-acetylhomoserine (thiol)-lyase, EC 2.5.1.49
   O-Acetyl-L-homoserine + Hydrogen sulfide -> Acetate + H+ + L-homocysteine  (cytosol)
   Genes: OU11_RS05310 or OU11_RS01835

8. 5 methyltetrahydropteroyltriglutamate homocysteine S methyltransferase, EC 2.1.1.14
   5 Methyltetrahydropteroyltri L glutamate + L-homocysteine -> L-methionine + Tetrahydropteroyltri L glutamate  (cytosol)
   Genes: OU11_RS03930

9. Methionine Adenosyltransferase, EC 2.5.1.6
   ATP + H2O + L-methionine -> S-Adenosyl-L-methionine + phosphate + Diphosphate  (cytosol)
   Genes: OU11_RS00875

10. O-succinylhomoserine lyase (H2S), irreversible, EC 4.2.99.9
   Hydrogen sulfide + O-Succinyl-L-homoserine -> H+ + L-homocysteine + Succinate  (cytosol)
   Genes: OU11_RS01835 or OU11_RS05310

11. cystathionine b-lyase, EC 4.4.1.8
   L-cystathionine + H2O -> L-homocysteine + Ammonium + Pyruvate  (cytosol)
   Genes: OU11_RS01890

12. S-adenosylhomocysteine nucleosidase reversible, EC 3.2.2.9
   S-Adenosyl-L-homocysteine + H2O <-> Adenine + S-Ribosyl-L-homocysteine  (cytosol)
   Genes: OU11_RS07765 and OU11_RS07765

13. S-ribosylhomocysteine cleavage enzyme, EC 4.4.1.21
   S-Ribosyl-L-homocysteine -> 4,5-dihydroxy-2,3-pentanedione + L-homocysteine  (cytosol)
   Genes: OU11_RS01150

14. homoserine O-succinyltransferase, EC 2.3.1.46
   L-homoserine + Succinyl-CoA -> CoA + O-Succinyl-L-homoserine  (cytosol)
   Genes: OU11_RS06235

15. L-Serine Ammonia-Lyase Ec:4.3.1.17
   L-serine -> Ammonium + Pyruvate  (cytosol)
   Genes: OU11_RS01560 and OU11_RS01560